One subsystem of panAbiotrophia (opencobra/cobratoolbox), a genome-scale metabolic model of Abiotrophia defectiva ATCC 49176: 4 reactions and 3 genes.

1. R R butanediol dehydrogenase, EC 1.1.1.4
   R R 2 3 Butanediol + NAD+ <=> (R)-Acetoin + H+ + NADH  (cytosol)
   Genes: 592010.4.peg.2475

2. malate decarboxylating oxidoreductase (decarboxylating), EC 1.1.1.83
   D-Malate + NAD+ => CO2 + NADH + Pyruvate  (cytosol)
   Genes: 592010.4.peg.941 and 592010.4.peg.941

3. acetoacetyl-CoA reductase reversible
   Acetoacetyl-CoA + H+ + NADPH => (S)-3-hydroxybutanoyl-CoA(4-) + NADP+  (cytosol)
   Genes: 592010.4.peg.1370

4. (S,S)-Butane-2,3-diol:NAD+ oxidoreductase
   (S,S)-2,3-Butanediol + NAD+ <=> (S)-Acetoin + H+ + NADH  (cytosol)
   Genes: 592010.4.peg.2475

Genes: 592010.4.peg.2475, 592010.4.peg.941, 592010.4.peg.1370

Subsystem: Butanoate metabolism